One subsystem of Path2Models BMID000000142605, a genome-scale metabolic model of Helicobacter pylori Shi417: 1 reaction and 1 gene.
The model assigns no subsystems; reactions are grouped by the KEGG pathway of their KEGG reaction, so a group may be only a fragment of its pathway. Arrows are two-way because the pipeline did not curate directions.

reaction | equation | compartment | EC | gene rule | PMID
Acylamide aminohydrolase | H2O + benzamide <-> NH4(+) + benzoate | intracellular | 3.5.1.13, 3.5.1.4, 3.5.5.1 | HPSH417_01490 | -

Subsystem: Aminobenzoate degradation